Pathway: Metabolic pathways - Microbacterium sp. BH-3-3-3 (part 4 of 7)
KEGG pathway mih01100
Organism: Microbacterium sp. BH-3-3-3 (Prokaryotes > Bacteria > Actinomycetota > Microbacterium)
Projected from a reference pathway through KEGG orthologs, so not all of it need apply to this organism.

## Purine degradation, xanthine => urea (module M00546, partly present)
Step 1: Xanthine <=> Urate. Reaction R02103 or R02107. No gene is listed for this step.
Step 2: Urate <=> 5-Hydroxyisourate. Urate + NADH + H+ + Oxygen <=> 5-Hydroxyisourate + NAD+ + H2O (R09514, EC 1.14.13.113). Catalysed by FAD-dependent urate hydroxylase: BJP65_07865; FAD-dependent urate hydroxylase: BJP65_07605.
Step 3: 5-Hydroxyisourate <=> 5-Hydroxy-2-oxo-4-ureido-2,5-dihydro-1H-imidazole-5-carboxylate. 5-Hydroxyisourate + H2O <=> 5-Hydroxy-2-oxo-4-ureido-2,5-dihydro-1H-imidazole-5-carboxylate (R06601, EC 3.5.2.17). Catalysed by 5-hydroxyisourate hydrolase: BJP65_07860.
Step 4: 5-Hydroxy-2-oxo-4-ureido-2,5-dihydro-1H-imidazole-5-carboxylate <=> (S)-Allantoin. 5-Hydroxy-2-oxo-4-ureido-2,5-dihydro-1H-imidazole-5-carboxylate <=> (S)-Allantoin + CO2 (R06604, EC 4.1.1.97). Catalysed by 2-oxo-4-hydroxy-4-carboxy-5-ureidoimidazoline decarboxylase: BJP65_07855.
Step 5: (S)-Allantoin <=> Allantoate. (S)-Allantoin + H2O <=> Allantoate (R02425, EC 3.5.2.5). Catalysed by allantoinase: BJP65_07835.
Step 6: Allantoate <=> Urea. Reaction R02422. No gene is listed for this step.

## Fatty acid biosynthesis, initiation (module M00082, partly present)
Step 1: Acetyl-CoA <=> Malonyl-CoA. ATP + Acetyl-CoA + HCO3- <=> ADP + Orthophosphate + Malonyl-CoA (R00742, EC 6.4.1.2). Catalysed by acetyl-CoA/propionyl-CoA/long-chain acyl-CoA carboxylase, biotin carboxylase, biotin carboxyl carrier protein: BJP65_04820.
Step 2: Malonyl-CoA <=> Malonyl-[acyl-carrier protein]. Malonyl-CoA + Acyl-carrier protein <=> CoA + Malonyl-[acyl-carrier protein] (R01626, EC 2.3.1.39). Catalysed by [acyl-carrier-protein] S-malonyltransferase: BJP65_01015.
Step 3: From the substrate of step 1: Acetyl-CoA <=> Acetyl-[acyl-carrier protein]. Reaction R01624. No gene is listed for this step.
Step 4: Acetyl-[acyl-carrier protein] + Malonyl-[acyl-carrier protein] <=> Acetoacetyl-[acp]. Acetyl-[acyl-carrier protein] + Malonyl-[acyl-carrier protein] <=> Acetoacetyl-[acp] + CO2 + Acyl-carrier protein (R04355, EC 2.3.1.179). Catalysed by 3-oxoacyl-[acyl-carrier-protein] synthase II: BJP65_01000.
Alternative to steps 3-4: Acetyl-CoA + Malonyl-[acyl-carrier protein] <=> Acetoacetyl-[acp]. Acetyl-CoA + Malonyl-[acyl-carrier protein] <=> Acetoacetyl-[acp] + CoA + CO2 (R10707, EC 2.3.1.180). Catalysed by 3-oxoacyl-[acyl-carrier-protein] synthase III: BJP65_01010.

## Molybdenum cofactor biosynthesis, GTP => molybdenum cofactor (module M00880, partly present)
Step 1: GTP <=> (8S)-3',8-Cyclo-7,8-dihydroguanosine 5'-triphosphate. GTP + S-Adenosyl-L-methionine + Reduced acceptor <=> (8S)-3',8-Cyclo-7,8-dihydroguanosine 5'-triphosphate + 5'-Deoxyadenosine + L-Methionine + Acceptor (R09394, EC 4.1.99.22). Catalysed by GTP 3',8-cyclase: BJP65_13090.
Step 2: (8S)-3',8-Cyclo-7,8-dihydroguanosine 5'-triphosphate <=> Precursor Z. (8S)-3',8-Cyclo-7,8-dihydroguanosine 5'-triphosphate + H2O <=> Precursor Z + Diphosphate (R11372, EC 4.6.1.17). Catalysed by cyclic pyranopterin monophosphate synthase: BJP65_13075.
Step 3: Precursor Z <=> Molybdopterin. Precursor Z + 2 Thiocarboxy-[sulfur-carrier protein] <=> Molybdopterin + 2 Sulfur-carrier protein (R09395, EC 2.8.1.12). Catalysed by molybdopterin synthase catalytic subunit: BJP65_13055.
Step 4: Molybdopterin <=> Adenylated molybdopterin. Reaction R09726. No gene is listed for this step.
Step 5: Adenylated molybdopterin <=> Molybdoenzyme molybdenum cofactor. Adenylated molybdopterin + Molybdate <=> Molybdoenzyme molybdenum cofactor + AMP + H2O (R09735, EC 2.10.1.1). Catalysed by molybdopterin molybdotransferase: BJP65_08325, BJP65_13080.

## Proline metabolism (module M00972, partly present)
Step 1: L-Ornithine <=> L-Glutamate 5-semialdehyde. L-Ornithine + 2-Oxoglutarate <=> L-Glutamate 5-semialdehyde + L-Glutamate (R00667, EC 2.6.1.13). Catalysed by ornithine--oxo-acid transaminase: BJP65_10750.
Step 2: L-Glutamate 5-semialdehyde <=> (S)-1-Pyrroline-5-carboxylate. L-Glutamate 5-semialdehyde <=> (S)-1-Pyrroline-5-carboxylate + H2O (R03314). Non-enzymatic.
Step 3: (S)-1-Pyrroline-5-carboxylate <=> L-Proline. L-Proline + NAD+ <=> (S)-1-Pyrroline-5-carboxylate + NADH + H+ (R01248, EC 1.5.1.2). Catalysed by pyrroline-5-carboxylate reductase: BJP65_12330. Alternatively: Reaction R01251 (BJP65_12330), as in step 4 of module M00015.
Step 4: L-Proline <=> (S)-1-Pyrroline-5-carboxylate. Reaction R01253 (BJP65_10685, BJP65_12600), as in step 1 of module M00970.

## Adenine ribonucleotide degradation, AMP => Urate (module M00958, partly present)
Step 1: AMP <=> IMP. Reaction R00181. No gene is listed for this step.
Step 2: IMP <=> Inosine. IMP + H2O <=> Inosine + Orthophosphate (R01126, EC 3.1.3.5). Catalysed by 5'-nucleotidase: BJP65_10625, BJP65_12990; 5'-nucleotidase: BJP65_10080.
Step 3: From the substrate of step 1: AMP <=> Adenosine. AMP + H2O <=> Adenosine + Orthophosphate (R00183, EC 3.1.3.5). Catalysed by 5'-nucleotidase: BJP65_10625, BJP65_12990; 5'-nucleotidase: BJP65_10080.
Step 4: Adenosine <=> Inosine. Adenosine + H2O <=> Inosine + Ammonia (R01560, EC 3.5.4.4). Catalysed by adenosine deaminase: BJP65_04900.
Step 5: Inosine <=> Hypoxanthine. Inosine + Orthophosphate <=> Hypoxanthine + alpha-D-Ribose 1-phosphate (R01863, EC 2.4.2.1). Catalysed by purine-nucleoside phosphorylase: BJP65_04830.
Step 6: Hypoxanthine <=> Xanthine. Reaction R01768 or R01769. No gene is listed for this step.
Step 7: Xanthine <=> Urate. Reaction R02103 or R02107. No gene is listed for this step.

## Phenylalanine biosynthesis, chorismate => phenylpyruvate => phenylalanine (module M00024, partly present)
Step 1: Chorismate <=> Prephenate (R01715, EC 5.4.99.5). Catalysed by chorismate mutase: BJP65_08425.
Step 2: Prephenate <=> Phenylpyruvate. Prephenate <=> Phenylpyruvate + H2O + CO2 (R01373, EC 4.2.1.51). Catalysed by prephenate dehydratase: BJP65_11275.
Step 3: Phenylpyruvate <=> L-Phenylalanine. L-Phenylalanine + 2-Oxoglutarate <=> Phenylpyruvate + L-Glutamate (R00694, EC 2.6.1.1, 2.6.1.9). Catalysed by aspartate aminotransferase: BJP65_12790; histidinol-phosphate aminotransferase: BJP65_03410, BJP65_09425.

## Tyrosine biosynthesis, chorismate => HPP => tyrosine (module M00025, partly present)
Step 1: Chorismate <=> Prephenate. Reaction R01715 (BJP65_08425), as in step 1 of module M00024.
Step 2: Prephenate <=> 3-(4-Hydroxyphenyl)pyruvate. Prephenate + NAD+ <=> 3-(4-Hydroxyphenyl)pyruvate + CO2 + NADH + H+ (R01728, EC 1.3.1.12). Catalysed by prephenate dehydrogenase: BJP65_03255.
Step 3: 3-(4-Hydroxyphenyl)pyruvate <=> L-Tyrosine. L-Tyrosine + 2-Oxoglutarate <=> 3-(4-Hydroxyphenyl)pyruvate + L-Glutamate (R00734, EC 2.6.1.1, 2.6.1.9). Catalysed by aspartate aminotransferase: BJP65_12790; histidinol-phosphate aminotransferase: BJP65_03410, BJP65_09425.

## GABA (gamma-Aminobutyrate) shunt (module M00027, partly present)
Step 1: L-Glutamate <=> 4-Aminobutanoate. Reaction R00261. No gene is listed for this step.
Step 2: 4-Aminobutanoate <=> Succinate semialdehyde. 4-Aminobutanoate + 2-Oxoglutarate <=> Succinate semialdehyde + L-Glutamate (R01648, EC 2.6.1.19). Catalysed by 4-aminobutyrate aminotransferase / (S)-3-amino-2-methylpropionate transaminase / 5-aminovalerate transaminase: BJP65_12860.
Step 3: Succinate semialdehyde <=> Succinate. Succinate semialdehyde + NAD+ + H2O <=> Succinate + NADH + H+ (R00713, EC 1.2.1.16). Catalysed by succinate-semialdehyde dehydrogenase / glutarate-semialdehyde dehydrogenase: BJP65_05060, BJP65_12880. Alternatively: Succinate semialdehyde + NADP+ + H2O <=> Succinate + NADPH + H+ (R00714, EC 1.2.1.16, 1.2.1.79). Catalysed by succinate-semialdehyde dehydrogenase / glutarate-semialdehyde dehydrogenase: BJP65_05060, BJP65_12880.

## C1-unit interconversion, prokaryotes (module M00140, partly present)
Step 1: Tetrahydrofolate <=> 5,10-Methylenetetrahydrofolate. 5,10-Methylenetetrahydrofolate + Glycine + H2O <=> Tetrahydrofolate + L-Serine (R00945, EC 2.1.2.1). Catalysed by glycine hydroxymethyltransferase: BJP65_05220.
Step 2: 5,10-Methylenetetrahydrofolate <=> 5,10-Methenyltetrahydrofolate. 5,10-Methylenetetrahydrofolate + NADP+ <=> 5,10-Methenyltetrahydrofolate + NADPH (R01220, EC 1.5.1.5). Catalysed by methylenetetrahydrofolate dehydrogenase (NADP+) / methenyltetrahydrofolate cyclohydrolase: BJP65_05215.
Step 3: 5,10-Methenyltetrahydrofolate <=> 10-Formyltetrahydrofolate. 5,10-Methenyltetrahydrofolate + H2O <=> 10-Formyltetrahydrofolate + H+ (R01655, EC 3.5.4.9). Catalysed by methylenetetrahydrofolate dehydrogenase (NADP+) / methenyltetrahydrofolate cyclohydrolase: BJP65_05215.
Step 4: 10-Formyltetrahydrofolate <=> Tetrahydrofolate. Reaction R00943. No gene is listed for this step.

## Homoprotocatechuate degradation, homoprotocatechuate => 2-oxohept-3-enedioate (module M00533, partly present)
Step 1: 3,4-Dihydroxyphenylacetate <=> 2-Hydroxy-5-carboxymethylmuconate semialdehyde. Reaction R03303. No gene is listed for this step.
Step 2: 2-Hydroxy-5-carboxymethylmuconate semialdehyde <=> 5-Carboxymethyl-2-hydroxymuconate. 2-Hydroxy-5-carboxymethylmuconate semialdehyde + NAD+ + H2O <=> 5-Carboxymethyl-2-hydroxymuconate + NADH + H+ (R04418, EC 1.2.1.60). Catalysed by 5-carboxymethyl-2-hydroxymuconic-semialdehyde dehydrogenase: BJP65_05175.
Step 3: 5-Carboxymethyl-2-hydroxymuconate <=> 5-Carboxy-2-oxohept-3-enedioate. Reaction R04379. No gene is listed for this step.
Step 4: 5-Carboxy-2-oxohept-3-enedioate <=> 2-Hydroxyhepta-2,4-dienedioate. 5-Carboxy-2-oxohept-3-enedioate <=> 2-Hydroxyhepta-2,4-dienedioate + CO2 (R04380, EC 4.1.1.68). Catalysed by 5-oxopent-3-ene-1,2,5-tricarboxylate decarboxylase / 2-hydroxyhepta-2,4-diene-1,7-dioate isomerase: BJP65_05165.
Step 5: 2-Hydroxyhepta-2,4-dienedioate <=> 2-Oxohept-3-enedioate. 2-Oxohept-3-enedioate <=> 2-Hydroxyhepta-2,4-dienedioate (R04134, EC 5.3.3.-). Catalysed by 5-oxopent-3-ene-1,2,5-tricarboxylate decarboxylase / 2-hydroxyhepta-2,4-diene-1,7-dioate isomerase: BJP65_05165.

## Isoleucine biosynthesis, pyruvate => 2-oxobutanoate (module M00535, partly present)
Step 1: Pyruvate <=> (R)-2-Methylmalate. Reaction R07399. No gene is listed for this step.
Step 2: (R)-2-Methylmalate <=> 2-Methylmaleate. (R)-2-Methylmalate <=> 2-Methylmaleate + H2O (R03896, EC 4.2.1.35). Catalysed by 3-isopropylmalate/(R)-2-methylmalate dehydratase large subunit: BJP65_16055; 3-isopropylmalate/(R)-2-methylmalate dehydratase small subunit: BJP65_16060.
Step 3: 2-Methylmaleate <=> D-erythro-3-Methylmalate. 2-Methylmaleate + H2O <=> D-erythro-3-Methylmalate (R03898, EC 4.2.1.35). Catalysed by 3-isopropylmalate/(R)-2-methylmalate dehydratase large subunit: BJP65_16055; 3-isopropylmalate/(R)-2-methylmalate dehydratase small subunit: BJP65_16060.
Step 4: D-erythro-3-Methylmalate <=> 2-Oxobutanoate. 2-Oxobutanoate + CO2 + NADH + H+ <=> D-erythro-3-Methylmalate + NAD+ (R00994, EC 1.1.1.85). Catalysed by 3-isopropylmalate dehydrogenase: BJP65_15935.

## Cysteine biosynthesis, methionine => cysteine (module M00609, partly present)
Step 1: L-Methionine <=> S-Adenosyl-L-methionine. Reaction R00177 (BJP65_01570), as in step 1 of module M00035.
Step 2: S-Adenosyl-L-methionine <=> S-Adenosyl-L-homocysteine. Reaction R10404. No gene is listed for this step.
Step 3: S-Adenosyl-L-homocysteine <=> S-Ribosyl-L-homocysteine. S-Adenosyl-L-homocysteine + H2O <=> S-Ribosyl-L-homocysteine + Adenine (R00194, EC 3.2.2.9). Catalysed by adenosylhomocysteine nucleosidase: BJP65_12280.
Step 4: S-Ribosyl-L-homocysteine <=> L-Homocysteine. S-Ribosyl-L-homocysteine <=> (S)-4,5-Dihydroxypentane-2,3-dione + L-Homocysteine (R01291, EC 4.4.1.21). Catalysed by S-ribosylhomocysteine lyase: BJP65_02000.
Step 5: L-Homocysteine <=> L-Cystathionine. Reaction R10305. No gene is listed for this step.
Step 6: L-Cystathionine <=> L-Cysteine. Reaction R01001. No gene is listed for this step.

## Guanine ribonucleotide degradation, GMP => Urate (module M00959, partly present)
Step 1: GMP <=> Guanosine. GMP + H2O <=> Guanosine + Orthophosphate (R01227, EC 3.1.3.5). Catalysed by 5'-nucleotidase: BJP65_10625, BJP65_12990; 5'-nucleotidase: BJP65_10080.
Step 2: Guanosine <=> Guanine. Guanosine + Orthophosphate <=> Guanine + alpha-D-Ribose 1-phosphate (R02147, EC 2.4.2.1). Catalysed by purine-nucleoside phosphorylase: BJP65_04830.
Step 3: Guanine <=> Xanthine. Guanine + H2O <=> Xanthine + Ammonia (R01676, EC 3.5.4.3). Catalysed by guanine deaminase: BJP65_07780.
Step 4: Xanthine <=> Urate. Reaction R02103 or R02107. No gene is listed for this step.

## Thiamine biosynthesis, archaea, AIR (+ NAD+) => TMP/TPP (module M00896, partly present)
Step 1: Glycine + NAD+ <=> ADP-5-ethyl-4-methylthiazole-2-carboxylate. Reaction R12026. No gene is listed for this step.
Step 2: ADP-5-ethyl-4-methylthiazole-2-carboxylate <=> 2-(2-Carboxy-4-methylthiazol-5-yl)ethyl phosphate. Reaction R10711. No gene is listed for this step.
Step 3: New starting compound: Aminoimidazole ribotide <=> 4-Amino-2-methyl-5-(phosphooxymethyl)pyrimidine. Reaction R03472. No gene is listed for this step.
Step 4: 4-Amino-2-methyl-5-(phosphooxymethyl)pyrimidine <=> 4-Amino-5-hydroxymethyl-2-methylpyrimidine diphosphate. Reaction R04509 (BJP65_10395), as in step 3 of module M00899.
Step 5: 4-Amino-5-hydroxymethyl-2-methylpyrimidine diphosphate + 2-(2-Carboxy-4-methylthiazol-5-yl)ethyl phosphate <=> Thiamin monophosphate. 4-Amino-5-hydroxymethyl-2-methylpyrimidine diphosphate + 2-(2-Carboxy-4-methylthiazol-5-yl)ethyl phosphate <=> Thiamin monophosphate + Diphosphate + CO2 (R10712, EC 2.5.1.3). Catalysed by thiamine-phosphate pyrophosphorylase: BJP65_10400.
Step 6: Thiamin monophosphate <=> Thiamin diphosphate. ATP + Thiamin monophosphate <=> ADP + Thiamin diphosphate (R00617, EC 2.7.4.16). Catalysed by thiamine-monophosphate kinase: BJP65_16090.

## Acylglycerol degradation (module M00098, partly present)
Step 1: Triacylglycerol <=> 1,2-Diacyl-sn-glycerol. Triacylglycerol + H2O <=> 1,2-Diacyl-sn-glycerol + Fatty acid (R02250, EC 3.1.1.3). Catalysed by triacylglycerol lipase: BJP65_06050.
Step 2: 1,2-Diacyl-sn-glycerol <=> 1-Acylglycerol. 1,2-Diacyl-sn-glycerol + H2O <=> 1-Acylglycerol + Fatty acid (R02687, EC 3.1.1.3). Catalysed by triacylglycerol lipase: BJP65_06050.
Step 3: 1-Acylglycerol <=> Glycerol. Reaction R01351. No gene is listed for this step.

## Dissimilatory nitrate reduction, nitrate => ammonia (module M00530, partly present)
Step 1: Nitrate <=> Nitrite. Nitrite + Acceptor + H2O <=> Nitrate + Reduced acceptor (R00798, EC 1.7.99.-). Catalysed by assimilatory nitrate reductase electron transfer subunit: BJP65_05485.
Step 2: Nitrite <=> Ammonia. Ammonia + 3 NAD+ + 2 H2O <=> Nitrite + 3 NADH + 3 H+ (R00787, EC 1.7.1.15). Catalysed by nitrite reductase (NADH) large subunit: BJP65_05335; nitrite reductase (NADH) small subunit: BJP65_05330.

## Glycogen degradation, glycogen => glucose-6P (module M00855, partly present)
Step 1: Starch <=> D-Glucose 1-phosphate. Starch + Orthophosphate <=> Amylose + D-Glucose 1-phosphate (R02111, EC 2.4.1.1). Catalysed by glycogen phosphorylase: BJP65_03795; glycogen debranching enzyme: BJP65_00285.
Step 2: D-Glucose 1-phosphate <=> D-Glucose 6-phosphate (R08639, EC 5.4.2.2). Catalysed by phosphoglucomutase: BJP65_11245.

## Further reactions
Acetoacetyl-[acp] <=> (3R)-3-Hydroxybutanoyl-[acyl-carrier protein]. (3R)-3-Hydroxybutanoyl-[acyl-carrier protein] + NADP+ <=> Acetoacetyl-[acp] + NADPH + H+ (R04533, EC 1.1.1.100). Catalysed by 3-oxoacyl-[acyl-carrier protein] reductase: BJP65_02015, BJP65_08705, BJP65_10410.
But-2-enoyl-[acyl-carrier protein] <=> Butyryl-[acp]. Butyryl-[acp] + NADP+ <=> But-2-enoyl-[acyl-carrier protein] + NADPH + H+ (R04430, EC 1.3.1.104). Catalysed by enoyl-[acyl-carrier protein] reductase III: BJP65_01770.
Butyryl-[acp] + Malonyl-[acyl-carrier protein] <=> 3-Oxohexanoyl-[acp]. Butyryl-[acp] + Malonyl-[acyl-carrier protein] <=> 3-Oxohexanoyl-[acp] + CO2 + Acyl-carrier protein (R04952, EC 2.3.1.179). Catalysed by 3-oxoacyl-[acyl-carrier-protein] synthase II: BJP65_01000.
3-Oxohexanoyl-[acp] <=> (3R)-3-Hydroxyhexanoyl-[acyl-carrier protein]. (3R)-3-Hydroxyhexanoyl-[acyl-carrier protein] + NADP+ <=> 3-Oxohexanoyl-[acp] + NADPH + H+ (R04953, EC 1.1.1.100). Catalysed by 3-oxoacyl-[acyl-carrier protein] reductase: BJP65_02015, BJP65_08705, BJP65_10410.
trans-Hex-2-enoyl-[acp] <=> Hexanoyl-[acp]. Hexanoyl-[acp] + NADP+ <=> trans-Hex-2-enoyl-[acp] + NADPH + H+ (R04956, EC 1.3.1.104). Catalysed by enoyl-[acyl-carrier protein] reductase III: BJP65_01770.
Hexanoyl-[acp] + Malonyl-[acyl-carrier protein] <=> 3-Oxooctanoyl-[acp]. Hexanoyl-[acp] + Malonyl-[acyl-carrier protein] <=> 3-Oxooctanoyl-[acp] + CO2 + Acyl-carrier protein (R04957, EC 2.3.1.179). Catalysed by 3-oxoacyl-[acyl-carrier-protein] synthase II: BJP65_01000.
3-Oxooctanoyl-[acp] <=> (3R)-3-Hydroxyoctanoyl-[acyl-carrier protein]. (3R)-3-Hydroxyoctanoyl-[acyl-carrier protein] + NADP+ <=> 3-Oxooctanoyl-[acp] + NADPH + H+ (R04536, EC 1.1.1.100). Catalysed by 3-oxoacyl-[acyl-carrier protein] reductase: BJP65_02015, BJP65_08705, BJP65_10410.
trans-Oct-2-enoyl-[acp] <=> Octanoyl-[acp]. Octanoyl-[acp] + NADP+ <=> trans-Oct-2-enoyl-[acp] + NADPH + H+ (R04959, EC 1.3.1.104). Catalysed by enoyl-[acyl-carrier protein] reductase III: BJP65_01770.
Octanoyl-[acp] + Malonyl-[acyl-carrier protein] <=> 3-Oxodecanoyl-[acp]. Octanoyl-[acp] + Malonyl-[acyl-carrier protein] <=> 3-Oxodecanoyl-[acp] + CO2 + Acyl-carrier protein (R04960, EC 2.3.1.179). Catalysed by 3-oxoacyl-[acyl-carrier-protein] synthase II: BJP65_01000.
3-Oxodecanoyl-[acp] <=> (3R)-3-Hydroxydecanoyl-[acyl-carrier protein]. (3R)-3-Hydroxydecanoyl-[acyl-carrier protein] + NADP+ <=> 3-Oxodecanoyl-[acp] + NADPH (R04534, EC 1.1.1.100). Catalysed by 3-oxoacyl-[acyl-carrier protein] reductase: BJP65_02015, BJP65_08705, BJP65_10410.
trans-Dec-2-enoyl-[acp] <=> Decanoyl-[acp]. Decanoyl-[acp] + NADP+ <=> trans-Dec-2-enoyl-[acp] + NADPH + H+ (R04962, EC 1.3.1.104). Catalysed by enoyl-[acyl-carrier protein] reductase III: BJP65_01770.
Decanoyl-[acp] + Malonyl-[acyl-carrier protein] <=> 3-Oxododecanoyl-[acp]. Decanoyl-[acp] + Malonyl-[acyl-carrier protein] <=> 3-Oxododecanoyl-[acp] + CO2 + Acyl-carrier protein (R04963, EC 2.3.1.179). Catalysed by 3-oxoacyl-[acyl-carrier-protein] synthase II: BJP65_01000.
3-Oxododecanoyl-[acp] <=> (3R)-3-Hydroxydodecanoyl-[acyl-carrier protein]. (3R)-3-Hydroxydodecanoyl-[acyl-carrier protein] + NADP+ <=> 3-Oxododecanoyl-[acp] + NADPH + H+ (R04964, EC 1.1.1.100). Catalysed by 3-oxoacyl-[acyl-carrier protein] reductase: BJP65_02015, BJP65_08705, BJP65_10410.
trans-Dodec-2-enoyl-[acp] <=> Dodecanoyl-[acyl-carrier protein]. Dodecanoyl-[acyl-carrier protein] + NADP+ <=> trans-Dodec-2-enoyl-[acp] + NADPH + H+ (R04725, EC 1.3.1.104). Catalysed by enoyl-[acyl-carrier protein] reductase III: BJP65_01770.
Dodecanoyl-[acyl-carrier protein] + Malonyl-[acyl-carrier protein] <=> 3-Oxotetradecanoyl-[acp]. Dodecanoyl-[acyl-carrier protein] + Malonyl-[acyl-carrier protein] <=> 3-Oxotetradecanoyl-[acp] + CO2 + Acyl-carrier protein (R04726, EC 2.3.1.179). Catalysed by 3-oxoacyl-[acyl-carrier-protein] synthase II: BJP65_01000.
3-Oxotetradecanoyl-[acp] <=> (3R)-3-Hydroxytetradecanoyl-[acyl-carrier protein]. (3R)-3-Hydroxytetradecanoyl-[acyl-carrier protein] + NADP+ <=> 3-Oxotetradecanoyl-[acp] + NADPH + H+ (R04566, EC 1.1.1.100). Catalysed by 3-oxoacyl-[acyl-carrier protein] reductase: BJP65_02015, BJP65_08705, BJP65_10410.
trans-Tetradec-2-enoyl-[acp] <=> Tetradecanoyl-[acp]. Tetradecanoyl-[acp] + NADP+ <=> trans-Tetradec-2-enoyl-[acp] + NADPH + H+ (R04967, EC 1.3.1.104). Catalysed by enoyl-[acyl-carrier protein] reductase III: BJP65_01770.
Tetradecanoyl-[acp] + Malonyl-[acyl-carrier protein] <=> 3-Oxohexadecanoyl-[acp]. Tetradecanoyl-[acp] + Malonyl-[acyl-carrier protein] <=> 3-Oxohexadecanoyl-[acp] + CO2 + Acyl-carrier protein (R04968, EC 2.3.1.179). Catalysed by 3-oxoacyl-[acyl-carrier-protein] synthase II: BJP65_01000.
3-Oxohexadecanoyl-[acp] <=> (3R)-3-Hydroxypalmitoyl-[acyl-carrier protein]. (3R)-3-Hydroxypalmitoyl-[acyl-carrier protein] + NADP+ <=> 3-Oxohexadecanoyl-[acp] + NADPH + H+ (R04543, EC 1.1.1.100). Catalysed by 3-oxoacyl-[acyl-carrier protein] reductase: BJP65_02015, BJP65_08705, BJP65_10410.
trans-Hexadec-2-enoyl-[acp] <=> Hexadecanoyl-[acp]. Hexadecanoyl-[acp] + NADP+ <=> trans-Hexadec-2-enoyl-[acp] + NADPH + H+ (R04970, EC 1.3.1.104). Catalysed by enoyl-[acyl-carrier protein] reductase III: BJP65_01770.
3-Hydroxypropionyl-CoA <=> Propenoyl-CoA. 3-Hydroxypropionyl-CoA <=> Propenoyl-CoA + H2O (R03045, EC 4.2.1.17). Catalysed by enoyl-CoA hydratase: BJP65_10640.
Propanoyl-CoA <=> (S)-Methylmalonyl-CoA. ATP + Propanoyl-CoA + HCO3- <=> ADP + Orthophosphate + (S)-Methylmalonyl-CoA (R01859, EC 6.4.1.3). Catalysed by acetyl-CoA/propionyl-CoA/long-chain acyl-CoA carboxylase, biotin carboxylase, biotin carboxyl carrier protein: BJP65_04820; propionyl-CoA/long-chain acyl-CoA carboxylase carboxyl transferase subunit: BJP65_04785.
3-Methylfumaryl-CoA <=> (3S)-Citramalyl-CoA. 3-Methylfumaryl-CoA + H2O <=> (3S)-Citramalyl-CoA (R09282, EC 4.2.1.153). Catalysed by 3-methylfumaryl-CoA hydratase: BJP65_11495.
Catechol <=> 2-Hydroxymuconate semialdehyde. Catechol + Oxygen <=> 2-Hydroxymuconate semialdehyde (R00816, EC 1.13.11.2). Catalysed by catechol 2,3-dioxygenase: BJP65_09765.
4-Methylcatechol <=> 2-Hydroxy-5-methyl-cis,cis-muconic semialdehyde. 4-Methylcatechol + Oxygen <=> 2-Hydroxy-5-methyl-cis,cis-muconic semialdehyde (R05295, EC 1.13.11.2). Catalysed by catechol 2,3-dioxygenase: BJP65_09765.
OPC8-CoA <=> trans-2-Enoyl-OPC8-CoA. OPC8-CoA + FAD <=> trans-2-Enoyl-OPC8-CoA + FADH2 (R07888, EC 1.3.3.6). Catalysed by acyl-CoA oxidase: BJP65_07220.
3-Oxo-OPC8-CoA <=> OPC6-CoA. OPC6-CoA + Acetyl-CoA <=> CoA + 3-Oxo-OPC8-CoA (R07891, EC 2.3.1.16). Catalysed by acetyl-CoA acyltransferase: BJP65_01235.
OPC6-CoA <=> trans-2-Enoyl-OPC6-CoA. OPC6-CoA + FAD <=> trans-2-Enoyl-OPC6-CoA + FADH2 (R07892, EC 1.3.3.6). Catalysed by acyl-CoA oxidase: BJP65_07220.
3-Oxo-OPC6-CoA <=> OPC4-CoA. OPC4-CoA + Acetyl-CoA <=> CoA + 3-Oxo-OPC6-CoA (R07895, EC 2.3.1.16). Catalysed by acetyl-CoA acyltransferase: BJP65_01235.
OPC4-CoA <=> trans-2-Enoyl-OPC4-CoA. OPC4-CoA + FAD <=> trans-2-Enoyl-OPC4-CoA + FADH2 (R07896, EC 1.3.3.6). Catalysed by acyl-CoA oxidase: BJP65_07220.
3-Oxo-OPC4-CoA <=> (+)-7-Isojasmonic acid CoA. (+)-7-Isojasmonic acid CoA + Acetyl-CoA <=> CoA + 3-Oxo-OPC4-CoA (R07899, EC 2.3.1.16). Catalysed by acetyl-CoA acyltransferase: BJP65_01235.
2-Oxoglutarate <=> L-Glutamate. L-Glutamate + NADP+ + H2O <=> 2-Oxoglutarate + Ammonia + NADPH + H+ (R00248, EC 1.4.1.13). Catalysed by glutamate synthase (NADPH) large chain: BJP65_01645; glutamate synthase (NADPH) small chain: gltD (BJP65_01650).
D-Erythrose 4-phosphate + Glycerone phosphate <=> Sedoheptulose 1,7-bisphosphate. Sedoheptulose 1,7-bisphosphate <=> Glycerone phosphate + D-Erythrose 4-phosphate (R01829, EC 4.1.2.13). Catalysed by fructose-bisphosphate aldolase, class II: BJP65_06875, BJP65_11770, BJP65_15220.
5'-Methylthioadenosine <=> 5-Methylthio-D-ribose. 5'-Methylthioadenosine + H2O <=> Adenine + 5-Methylthio-D-ribose (R01401, EC 3.2.2.9). Catalysed by adenosylhomocysteine nucleosidase: BJP65_12280.
S-Methyl-5-thio-D-ribulose 1-phosphate <=> 2,3-Diketo-5-methylthiopentyl-1-phosphate. S-Methyl-5-thio-D-ribulose 1-phosphate <=> 2,3-Diketo-5-methylthiopentyl-1-phosphate + H2O (R07392, EC 4.2.1.109). Catalysed by methylthioribulose-1-phosphate dehydratase: BJP65_10700.
2,3-Diketo-5-methylthiopentyl-1-phosphate <=> 1,2-Dihydroxy-5-(methylthio)pent-1-en-3-one. 2,3-Diketo-5-methylthiopentyl-1-phosphate + H2O <=> 1,2-Dihydroxy-5-(methylthio)pent-1-en-3-one + Orthophosphate (R07395, EC 3.1.3.77). Catalysed by enolase-phosphatase E1: BJP65_10705.
1,2-Dihydroxy-5-(methylthio)pent-1-en-3-one <=> 4-Methylthio-2-oxobutanoic acid. 1,2-Dihydroxy-5-(methylthio)pent-1-en-3-one + Oxygen <=> 4-Methylthio-2-oxobutanoic acid + Formate (R07364, EC 1.13.11.54). Catalysed by 1,2-dihydroxy-3-keto-5-methylthiopentene dioxygenase: BJP65_10695.
Geranylgeranyl diphosphate <=> Prephytoene diphosphate. 2 Geranylgeranyl diphosphate <=> Diphosphate + Prephytoene diphosphate (R02065, EC 2.5.1.32). Catalysed by 15-cis-phytoene synthase: BJP65_15595.
Prephytoene diphosphate <=> 15-cis-Phytoene. Prephytoene diphosphate <=> Diphosphate + 15-cis-Phytoene (R04218, EC 2.5.1.32). Catalysed by 15-cis-phytoene synthase: BJP65_15595.
Chorismate <=> 2-Amino-2-deoxyisochorismate. 2-Amino-2-deoxyisochorismate + L-Glutamate <=> Chorismate + L-Glutamine (R08956, EC 2.6.1.86). Catalysed by 2-amino-4-deoxychorismate synthase: BJP65_03865.
Dolichyl phosphate D-mannose + [Protein]-L-serine <=> (Man)1 (Ser/Thr)1. Dolichyl phosphate D-mannose + [Protein]-L-serine <=> Dolichyl phosphate + G13027 (R07620, EC 2.4.1.109). Catalysed by dolichyl-phosphate-mannose-protein mannosyltransferase: BJP65_14850.
5-Aminopentanoate <=> 5-Oxopentanoate. 5-Aminopentanoate + 2-Oxoglutarate <=> 5-Oxopentanoate + L-Glutamate (R02274, EC 2.6.1.48). Catalysed by 4-aminobutyrate aminotransferase / (S)-3-amino-2-methylpropionate transaminase / 5-aminovalerate transaminase: BJP65_12860.
5-Oxopentanoate <=> Glutarate. 5-Oxopentanoate + NAD+ + H2O <=> Glutarate + NADH + H+ (R02401, EC 1.2.1.20). Catalysed by succinate-semialdehyde dehydrogenase / glutarate-semialdehyde dehydrogenase: BJP65_05060, BJP65_12880.
Glutaryl-CoA <=> Crotonoyl-CoA. Glutaryl-CoA + Electron-transferring flavoprotein <=> Crotonoyl-CoA + Reduced electron-transferring flavoprotein + CO2 (R02488, EC 1.3.8.6). Catalysed by glutaryl-CoA dehydrogenase: BJP65_05510.
L-2-Aminoadipate <=> 2-Oxoadipate. L-2-Aminoadipate + 2-Oxoglutarate <=> 2-Oxoadipate + L-Glutamate (R01939, EC 2.6.1.39). Catalysed by 2-aminoadipate transaminase: BJP65_07925.
D-Glycerate <=> 2-Phospho-D-glycerate. D-Glycerate + ATP <=> 2-Phospho-D-glycerate + ADP (R08572, EC 2.7.1.165). Catalysed by glycerate 2-kinase: BJP65_08375.
2-Phosphoglycolate <=> Glycolate. 2-Phosphoglycolate + H2O <=> Glycolate + Orthophosphate (R01334, EC 3.1.3.18). Catalysed by phosphoglycolate phosphatase: BJP65_08610.
Glycolate + Oxygen <=> Glyoxylate + Hydrogen peroxide (R00475, EC 1.1.3.15). Catalysed by glycolate dehydrogenase FAD-linked subunit: BJP65_05140, BJP65_05230, BJP65_07950.
Glyoxylate + L-Glutamate <=> 2-Oxoglutarate + Glycine. Glycine + 2-Oxoglutarate <=> Glyoxylate + L-Glutamate (R00372, EC 2.6.1.-). Catalysed by 2-aminoadipate transaminase: BJP65_07925.
Glyoxylate <=> Glycine. L-Alanine + Glyoxylate <=> Pyruvate + Glycine (R00369, EC 2.6.1.-). Catalysed by 2-aminoadipate transaminase: BJP65_07925.
Malonyl-[acp] methyl ester <=> 3-Ketoglutaryl-[acp] methyl ester. Malonyl-[acp] methyl ester + Malonyl-[acyl-carrier protein] <=> 3-Ketoglutaryl-[acp] methyl ester + CO2 + Acyl-carrier protein (R10115, EC 2.3.1.179). Catalysed by 3-oxoacyl-[acyl-carrier-protein] synthase II: BJP65_01000.
3-Ketoglutaryl-[acp] methyl ester <=> 3-Hydroxyglutaryl-[acp] methyl ester. 3-Ketoglutaryl-[acp] methyl ester + NADPH + H+ <=> 3-Hydroxyglutaryl-[acp] methyl ester + NADP+ (R10116, EC 1.1.1.100). Catalysed by 3-oxoacyl-[acyl-carrier protein] reductase: BJP65_02015, BJP65_08705, BJP65_10410.
Glutaryl-[acp] methyl ester <=> 3-Ketopimeloyl-[acp] methyl ester. Glutaryl-[acp] methyl ester + Malonyl-[acyl-carrier protein] <=> 3-Ketopimeloyl-[acp] methyl ester + CO2 + Acyl-carrier protein (R10119, EC 2.3.1.179). Catalysed by 3-oxoacyl-[acyl-carrier-protein] synthase II: BJP65_01000.
3-Ketopimeloyl-[acp] methyl ester <=> 3-Hydroxypimeloyl-[acp] methyl ester. 3-Ketopimeloyl-[acp] methyl ester + NADPH + H+ <=> 3-Hydroxypimeloyl-[acp] methyl ester + NADP+ (R10120, EC 1.1.1.100). Catalysed by 3-oxoacyl-[acyl-carrier protein] reductase: BJP65_02015, BJP65_08705, BJP65_10410.
2-Methoxy-6-all-trans-polyprenyl-1,4-benzoquinol <=> 5-Methoxy-2-methyl-3-(all-trans-polyprenyl)benzene-1,4-diol. S-Adenosyl-L-methionine + 2-Methoxy-6-all-trans-polyprenyl-1,4-benzoquinol <=> S-Adenosyl-L-homocysteine + 5-Methoxy-2-methyl-3-(all-trans-polyprenyl)benzene-1,4-diol (R09737, EC 2.1.1.201). Catalysed by demethylmenaquinone methyltransferase / 2-methoxy-6-polyprenyl-1,4-benzoquinol methylase: BJP65_12490.
UDP-glucose <=> UDP-glucuronate. UDP-glucose + H2O + 2 NAD+ <=> UDP-glucuronate + 2 NADH + 2 H+ (R00286, EC 1.1.1.22). Catalysed by UDPglucose 6-dehydrogenase: BJP65_05940.
D-Xylulose <=> D-Xylulose 5-phosphate. ATP + D-Xylulose <=> ADP + D-Xylulose 5-phosphate (R01639, EC 2.7.1.17). Catalysed by xylulokinase: BJP65_11900.
trans-Cinnamate <=> cis-3-(3-Carboxyethenyl)-3,5-cyclohexadiene-1,2-diol. trans-Cinnamate + Oxygen + NADH + H+ <=> cis-3-(3-Carboxyethenyl)-3,5-cyclohexadiene-1,2-diol + NAD+ (R06783, EC 1.14.12.19). Catalysed by 3-phenylpropionate/trans-cinnamate dioxygenase ferredoxin reductase component: BJP65_08000; 3-phenylpropionate/trans-cinnamate dioxygenase ferredoxin component: BJP65_02085.
3-Hydroxy-L-kynurenine <=> 3-Hydroxyanthranilate. 3-Hydroxy-L-kynurenine + H2O <=> 3-Hydroxyanthranilate + L-Alanine (R02668, EC 3.7.1.3). Catalysed by kynureninase: BJP65_07185.
L-Galactose <=> L-Galactono-1,4-lactone. L-Galactose + NAD+ <=> L-Galactono-1,4-lactone + NADH + H+ (R07675, EC 1.1.1.122). Catalysed by D-threo-aldose 1-dehydrogenase: BJP65_08150.
Oxaloacetate <=> L-Aspartate. L-Aspartate + 2-Oxoglutarate <=> Oxaloacetate + L-Glutamate (R00355, EC 2.6.1.1). Catalysed by aspartate aminotransferase: BJP65_12790.
